One subsystem of bin30.mdl (vicru93/Community-scale-metabolic-modelling-in-AD), a genome-scale metabolic model of an organism or community that the file does not name: 12 reactions and 2 genes.
The model file names no subsystems; reactions are grouped by the subsystem or pathway that their identifiers have in BiGG, VMH, KEGG or MetaCyc, so a group may be only a fragment of its pathway.

reaction | equation | compartment | EC | gene rule | PMID
(R)-3-Hydroxytetradecanoly-[acyl-carrier-protein]:UDP-N-acetyl-glucosamine 3-O-(3-hydroxytetradecanoyl)transferase | UDP-N-acetylglucosamine + H+ + HMA => UDP-3-O-(beta-hydroxymyristoyl)-N-acetylglucosamine + ACP | cytosol | 2.3.1.129 | bin30.fa_assembly.RAST.CDS.931_mRNA and bin30.fa_assembly.RAST.CDS.931 | -
UDP-3-O-[(3R)-3-hydroxymyristoyl]-N-acetylglucosamine amidohydrolase | H2O + UDP-3-O-(beta-hydroxymyristoyl)-N-acetylglucosamine => Acetate + UDP-3-O-(beta-hydroxymyristoyl)-D-glucosamine | cytosol | 3.5.1.108 | - | -
(3R)-3-hydroxymyristoyl-[acyl-carrier protein]:UDP-3-O-[(3R)-3-hydroxymyristoyl]-alpha-D-glucosamine N-acetyltransferase | UDP-3-O-(beta-hydroxymyristoyl)-D-glucosamine + HMA => UDP-2,3-bis(3-hydroxytetradecanoyl)glucosamine + ACP | cytosol | 2.3.1.191 | - | -
UDP-2,3-bis(3-hydroxytetradecanoyl)glucosamine:2,3-bis-(3-hydroxytetradecanoyl)-alpha-D-glucosaminyl-1-phosphate 2,3-bis(3-hydroxytetradecanoyl)-glucosaminyltransferase | UDP-2,3-bis(3-hydroxytetradecanoyl)glucosamine + Lipid X => UDP + Lipid A disaccharide | cytosol | 2.4.1.182 | - | -
ATP:2,3,2',3'-tetrakis(3-hydroxytetradecanoyl)-D-glucosaminyl-beta-D-1,6-glucosaminyl-alpha-phosphate 4-O'-phosphotransferase | Lipid A disaccharide + ATP => Lipid IV(A) + ADP + H+ | cytosol | 2.7.1.130 | - | -
CMP-3-deoxy-D-manno-oct-2-ulosonate:lipid IVA 3-deoxy-D-manno-oct-2-ulosonate transferase | CMP-KDO + Lipid IV(A) => CMP + H+ + KDO-lipid IV(A) | cytosol | 2.4.99.12 | - | -
CMP-3-deoxy-D-manno-oct-2-ulosonate:(KDO)-lipid IVA 3-deoxy-D-manno-oct-2-ulosonate transferase | KDO-lipid IV(A) + CMP-KDO => CMP + H+ + kdo2-lipid iva | cytosol | 2.4.99.13 | - | -
Endotoxin Synthesis (lauroyl transferase) | kdo2-lipid iva + Dodecanoyl-ACP => Lauroyl-KDO2-lipid IV(A) + ACP | cytosol | 2.3.1.-, 2.3.1.241 | - | -
UDP-2,3-bis[(3R)-3-hydroxymyristoyl]-alpha-D-glucosamine 2,3-bis[(3R)-3-hydroxymyristoyl]-beta-D-glucosaminyl 1-phosphate phosphohydrolase | H2O + UDP-2,3-bis(3-hydroxytetradecanoyl)glucosamine => 2 H+ + UMP + Lipid X | cytosol | 3.6.1.54 | - | -
phosphoenolpyruvate:D-arabinose-5-phosphate C-(1-carboxyvinyl)transferase (phosphate-hydrolysing, 2-carboxy-2-oxoethyl-forming) | H2O + Phosphoenolpyruvate + D-Arabinose5-phosphate => 3-Deoxy-D-manno-octulosonate8-phosphate + Phosphate | cytosol | 4.1.2.16, 2.5.1.55 | - | -
3-Deoxy-D-manno-octulosonate-8-phosphate 8-phosphohydrolase | H2O + 3-Deoxy-D-manno-octulosonate8-phosphate => KDO + Phosphate | cytosol | 3.1.3.45 | - | -
CTP:3-deoxy-D-manno-octulosonate cytidylyltransferase | CTP + KDO => CMP-KDO + PPi + H+ | cytosol | 2.7.7.38 | - | -

Genes: bin30.fa_assembly.RAST.CDS.931_mRNA, bin30.fa_assembly.RAST.CDS.931

Subsystem: Lipopolysaccharide biosynthesis